blankName (saracardoso/Metabolic_Models): Isolated
Organism: Homo sapiens
21 reactions and 474 genes.

1. MAR08643, EC 3.1.1.1, 3.1.1.84, 3.1.1.56
   cocaine + H2O -> benzoate + ecgonine-methyl ester + H+  (cytosol)
   Genes: CES5A or CES3 or CES2 or CES1 Closed in the default model.

2. MAR08645, EC 3.1.1.84
   cocaine + H2O -> benzoate + ecgonine-methyl ester + H+  (endoplasmic reticulum)
   Genes: CES2

3. MAR09465, EC 3.2.1.10
   H2O + isomaltose -> 2 glucose  (extracellular)
   Genes: SI
   Evidence: PMID 17194452 Closed in the default model.

4. MAR09474, EC 2.1.1.6
   hippurate + SAM -> H+ + O-methylhippurate + SAH  (cytosol)
   Genes: COMT or LRRC51 or TOMT
   Evidence: PMID 4436409 Closed in the default model.

5. MAR09483, EC 3.4.21.59
   2 H2O + kinetensin -> kinetensin 1-3 + kinetensin 4-8 + leucine  (extracellular)
   Genes: TPSD1 or TPSAB1 or TPSB2
   Evidence: PMID 1800960 Closed in the default model.

6. MAR09801, EC 2.7.1.81
   GTP + L-hydroxylysine <-> GDP + 5-Phosphonooxy-L-lysine  (cytosol)
   Genes: HYKK

7. MAR09807, EC 4.2.3.134
   H2O + 5-Phosphonooxy-L-lysine -> 2-aminoadipate 6-semialdehyde + H+ + NH3 + Pi  (cytosol)
   Genes: PHYKPL

8. MAR09556, EC 3.2.1.23
   H2O + lactose-6-phosphate -> lactose + Pi  (extracellular)
   Genes: LCT and GLB1L and GLB1 and TMPPE
   Evidence: PMID 3109378

9. MAR09561
   H2O + retinyl palmitate -> H+ + palmitate + retinol  (extracellular)
   Genes: CLPS
   Evidence: PMID 10769148, 8017323

10. MAR09571, EC 2.3.2.2
   gamma-glutamyl-beta-cyanoalanine + H2O -> glutamate + H+ + L-3-cyanoalanine  (extracellular)
   Genes: GGT5 or GGT1 or GGTLC2 or GGT7 or GGT2P or GGT6 or GGTLC3
   Evidence: PMID 1968061 Closed in the default model.

11. MAR09572, EC 2.3.2.2
   glutamate + 2 H+ + L-3-cyanoalanine -> CO2 + gamma-glutamyl-3-aminopropiononitrile + H2O  (extracellular)
   Genes: GGT5 or GGT1 or GGTLC2 or GGT7 or GGT2P or GGT6 or GGTLC3
   Evidence: PMID 1968061 Closed in the default model.

12. Formation of Alanylalanine (MAR09798), EC 6.3.2.4
   ATP + 2 D-alanine -> ADP + H+ + Pi + D-alanyl-D-alanine  (cytosol) Closed in the default model.

13. Hydrolysis of Alanylalanine (MAR06861)
   H2O + D-alanyl-D-alanine -> 2 alanine  (cytosol)
   Genes: CNDP2 or CNDP1
   Evidence: PMID 6993048, 4652039, 4919261, 20178671, 12473676 Closed in the default model.

14. MAR09488, EC 2.7.11.19
   2 [phosphorylase B] + 4 ATP -> [phosphorylase A] + 4 ADP  (cytosol)
   Genes: (PHKA1 and PHKB and PHKG1) or PHKA2 or CALM2 or PHKG2 or CALM3 or CALM1 Closed in the default model.

15. MAR09489, EC 3.1.3.17
   [phosphorylase A] + 4 H2O -> 2 [phosphorylase B] + 4 H+ + 4 Pi  (cytosol) Closed in the default model.

16. MAR09493, EC 2.7.11.18
   MAM00190c + ATP -> [myosin light chain]-phosphate + ADP  (cytosol)
   Genes: MYLK or MYLK2 or OBSL1 or MYLK3 or MYLK4 Closed in the default model.

17. MAR09494, EC 3.1.3.53
   [myosin light chain]-phosphate + H2O -> MAM00190c + H+ + Pi  (cytosol) Closed in the default model.

18. MAR09516, EC 3.1.3.43
   [pyruvate dehydrogenase (acetyl transferring)]-phosphate + H2O -> [pyruvate dehydrogenase (acetyl transferring)] + Pi  (cytosol)
   Genes: PDP1 or PDP2 Closed in the default model.

19. MAR09517, EC 2.7.11.2
   [pyruvate dehydrogenase (acetyl transferring)] + ATP -> [pyruvate dehydrogenase (acetyl transferring)]-phosphate + ADP + H+  (cytosol)
   Genes: PDK4 or PDK2 or PDK3 or PDK1 Closed in the default model.

20. MAR09577, EC 2.7.11.1, 2.7.11.8, 2.7.11.9, 2.7.11.10, 2.7.11.11, 2.7.11.12, 2.7.11.13, 2.7.11.17, 2.7.11.21, 2.7.11.22, 2.7.11.24, 2.7.11.25, 2.7.11.30, 2.7.12.1, 2.7.12.2
   [protein] + ATP -> ADP + phosphoprotein  (cytosol)
   Genes: (TGFBR1 and TGFBR2) or (IKBKB and CHUK) or (TRPM7 and TRPM6) or (CSNK2A2 and CSNK2A1) or (CDK8 and CDK19) or (RAF1 and BRAF) or CAMKK1 or PRKAR2B or MAP3K14 or MAP3K9 or CDKL3 or MARK4 or CDKL5 or CAMK1G or CDK11A or DYRK4 or MAP4K3 or MAP4K5 or CLK1 or PRKCH or VRK2 or MAP2K3 or DAPK2 or TRIO or MAPK9 or EIF2AK2 or CDK14 or CAMK2B or RIOK2 or CDK17 or WNK1 or HIPK2 or PKN2 or MAP2K4 or SLK or PRKCQ or CDK13 or PRKCZ or ROCK1 or MAST4 or MAPK6 or TESK2 or CSNK2A2 or CAMK2A or MAP4K4 or RPS6KA2 or MYO3B or PRKACA or RPS6KA6 or SPEG or MARK2 or STK10 or MAP3K13 or NUAK1 or MARK3 or MAP2K7 or PAK3 or ARAF or MKNK1 or MOK or STK17B or ULK2 or MAP3K4 or MAST2 or EIF2AK1 or NLK or AURKA or MAPKAPK5 or IRAK3 or MAP3K20 or MAP3K1 or MYO3A or SRPK1 or CDC7 or MAST3 or MKNK2 or MAPK1 or CDKL1 or VRK1 or RPS6KA5 or SGK2 or STK4 or CSNK2A1 or PAK5 or RIOK3 or PIM2 or CDK16 or STK24 or MAPK3 or SGK3 or RIPK2 or STK3 or MAP4K1 or DMPK or VRK3 or AURKC or DYRK1B or AKT2 or PRKD2 or MAST1 or CDK6 or PRKAG2 or LIMK1 or TESK1 or MAPK8 or BMPR1A or MAP3K8 or RPS6KB1 or PRKAR1A or MAP2K6 or MAPK10 or HIPK3 or CAMKK2 or MAK or MAPK14 or STK38 or CILK1 or PRP4K or TTK or CERT1 or CLK4 or CSNK1A1 or PRKAR2A or NEK11 or MAPKAPK3 or ACVR2B or NEK4 or ACVR1 or STK16 or PASK or STK25 or PRKD3 or AAK1 or MARK1 or AKT3 or CDK18 or NEK2 or RPS6KA1 or STK11 or SGK1 or NEK6 or NEK9 or MASTL or ACVR2A or CIT or PKN1 or CDK2 or ACVR1C or RIOK1 or GTF2F1 or STK35 or WNK4 or PRKCG or MAP2K2 or DYRK2 or PKMYT1 or EIF2AK4 or RIPK3 or PRKCSH or STK33 or PAK4 or MAP3K10 or PNCK or LATS1 or PRKAB2 or PRKAA1 or DSTYK or DCLK1 or CSNK1G2 or CDK7 or IRAK2 or CAMK1 or ROCK2 or ERN2 or STK26 or TAOK3 or SRPK2 or MAP3K7 or AMHR2 or CDK4 or ACVR1B or NEK3 or RPS6KC1 or CDK9 or PIM1 or RIPK1 or NEK1 or MAP2K5 or PAK6 or CDK15 or PRKG2 or BMPR1B or BMP2K or CDKL2 or ACVRL1 or MAP3K12 or TSSK4 or ULK3 or PDPK1 or MINK1 or CSNK1D or MAPK4 or HUNK or AKT1 or PLK4 or MAP3K6 or PRKACB or DYRK3 or MAP3K21 or CDC42BPA or CAMK2D or PLK2 or MYLK4 or TLK2 or CASK or TAF1 or PSKH2 or CAMK2G or PAK1 or ATM or CHEK1 or TAOK2 or LATS2 or CSNK1G3 or NEK7 or UHMK1 or CAMK4 or STK32B or PRKCA or LRRK1 or TNIK or TTN or CDK20 or MAPK13 or BUB1B or SMG1 or DYRK1A or PINK1 or PSKH1 or KALRN or PKN3 or BRSK1 or TAOK1 or SIK3 or NEK8 or RPS6KA4 or PRKAA2 or TSSK3 or MAPKAPK2 or HIPK1 or STK36 or NUAK2 or PRKCI or SNRK or PRKCD or STK17A or CDK5 or FASTK or PRKACG or WNK2 or MELK or STK32C or ILK or WEE1 or MAPK7 or PRKCB or PLK1 or CDK12 or DAPK3 or ULK4 or MAP4K2 or PBK or MLKL or MAP2K1 or CSNK1G1 or STK32A or BUB1 or MAP3K2 or SIK2 or CDK1 or DCLK2 or PRKCE or CDC42BPG or EIF2AK3 or TP53RK or MOS or OXSR1 or MAP3K11 or PLK3 or BRSK2 or ATR or RPS6KB2 or CLK2 or ULK1 or RPS6KA3 or TSSK6 or ERN1 or GAK or AURKB or CLK3 or CSNK1A1L or PAK2 or MAP3K15 or MAPK15 or LMTK1 or LIMK2 or CAMK1D or RIPK4 or TBK1 or CHEK2 or PRKX or IRAK1 or PRKD1 or SRPK3 or CDK10 or MAPK11 or PRKG1 or BCR or MAPK12 or PRKAR1B or SBK1 or LRRK2 or STK31 or PIK3R4 or WNK3 or DAPK1 or NEK5 or MAP3K5 or IRAK4 or PIM3 or TLK1 or STK39 or CDC42BPB or MAP3K3 or BMPR2 or WHR1 or CSNK2B or CDKL4 or TSSK2 or STK38L or TSSK1B or CSNK1E or WEE2 or CDK11B or CDK3 or PRKDC or IKBKE Closed in the default model.

21. MAR09578, EC 3.1.3.16
   H2O + phosphoprotein -> [protein] + H+ + Pi  (cytosol)
   Genes: (PPP3CA and PPP3R1) or (PPP2R1A and PPP2CA) or (PPP2CB and PPP2R1A and PPP2R2A) or PPP5C or PHLPP2 or CTDP1 or PPP2R3A or PPP2R2C or DUSP13B or DUSP12 or PHLPP1 or SSH1 or PPEF1 or PPM1F or CDKN3 or PPM1A or PPP3CB or DUSP3 or PTPMT1 or DUSP16 or EPM2A or DUSP22 or PPM1G or PPP6C or PPP1R3C or DUSP1 or DUSP4 or PPP3CC or RPAP2 or STYXL1 or DUSP9 or PPP1R1B or ILKAP or DUSP26 or PPP1R1A or PPP2R1B or PPM1B or DUSP5 or DUSP6 or SSH2 or DUSP10 or DUSP11 or CTDSP1 or CTDSPL or DUSP15 or PPP4C or PPP1R3A or PPEF2 or PPP2R2B or DUSP2 or DUSP23 or SSU72 or DUSP19 or PPM1K or DUSP7 or PPM1M or UBLCP1 or DUSP18 or PPP2R3B or PPM1D or PPP1CA or SSH3 or PPM1E or CTDSP2 or PPP1R2 or DUSP8 or PPP1CC or PPP3R2 or DUSP28 or DUSP29 or DUSP21 or STYXL2 or PPP1CB or PGAM5 or DUSP14 Closed in the default model.